Valine, leucine and isoleucine biosynthesis in Acinetobacter baumannii strain 1455315.5
Subsystem of iCN718 strain model 1455315.5, a genome-scale metabolic model of Acinetobacter baumannii strain 1455315.5. It holds 14 reactions and 14 genes.

1. Leucine transaminase (LEUTA), EC 2.6.1.42, 2.6.1.6, 2.6.1.67
   2-Oxoglutarate + L-Leucine ⇌ 4-Methyl-2-oxopentanoate + L-Glutamate  (cytosol)
   Genes: ABAYE0577

2. Isoleucine transaminase (ILETA), EC 2.6.1.42
   2-Oxoglutarate + L-Isoleucine ⇌ (S)-3-Methyl-2-oxopentanoate + L-Glutamate  (cytosol)
   Genes: ABAYE0577

3. Ketol-acid reductoisomerase (2,3-dihydroxy-3-methylbutanoate) (KARA1), EC 1.1.1.383, 1.1.1.86
   (S)-2-Acetolactate + H+ + NADPH → (R)-2,3-Dihydroxy-3-methylbutanoate + NADP+  (cytosol)
   Genes: ABAYE3238

4. Dihydroxy-acid dehydratase (2,3-dihydroxy-3-methylbutanoate) (DHAD1), EC 4.2.1.9
   (R)-2,3-Dihydroxy-3-methylbutanoate → 3-Methyl-2-oxobutanoate + H2O  (cytosol)
   Genes: ABAYE0023 or ABAYE1724

5. 2-isopropylmalate synthase (IPPS), EC 2.3.3.13
   3-Methyl-2-oxobutanoate + Acetyl-CoA + H2O ⇌ 3-Carboxy-3-hydroxy-4-methylpentanoate + CoA + H+  (cytosol)
   Genes: ABAYE3292

6. IP3DH
   3-Carboxy-3-hydroxy-4-methylpentanoate ⇌ 3-Carboxy-2-hydroxy-4-methylpentanoate + H2O  (cytosol)
   Genes: ABAYE3359 and ABAYE3360

7. 3-isopropylmalate dehydrogenase (IPMD), EC 1.1.1.85
   3-Carboxy-2-hydroxy-4-methylpentanoate + NAD+ → 3-Carboxy-4-methyl-2-oxopentanoate + H+ + NADH  (cytosol)
   Genes: ABAYE3357

8. 2-Oxo-4-methyl-3-carboxypentanoate decarboxylation (OMCDC), EC 1.1.1.85
   3-Carboxy-4-methyl-2-oxopentanoate + H+ → 4-Methyl-2-oxopentanoate + CO2  (cytosol)

9. 2-aceto-2-hydroxybutanoate synthase (ACHBS), EC 2.2.1.6
   2-Oxobutanoate + H+ + Pyruvate → (S)-2-Aceto-2-hydroxybutanoate + CO2  (cytosol)
   Genes: ABAYE2836 or (ABAYE3239 and ABAYE3240)

10. Ketol-acid reductoisomerase (2-Acetolactate) (KARA2), EC 1.1.1.86
   (S)-2-Aceto-2-hydroxybutanoate + H+ + NADPH → (R)-2,3-Dihydroxy-3-methylpentanoate + NADP+  (cytosol)
   Genes: ABAYE3238

11. Dihydroxy-acid dehydratase (2,3-dihydroxy-3-methylpentanoate) (DHAD2), EC 4.2.1.9
   (R)-2,3-Dihydroxy-3-methylpentanoate → (S)-3-Methyl-2-oxopentanoate + H2O  (cytosol)
   Genes: ABAYE0023 or ABAYE1724

12. Leucyl-tRNA synthetase (LEUTRS), EC 6.1.1.4
   ATP C10H12N5O13P3 + L-Leucine + TRNA(Leu) → AMP C10H12N5O7P + L-Leucyl-tRNA(Leu) + Diphosphate  (cytosol)
   Genes: ABAYE3244

13. Valyl-tRNA synthetase (VALTRS), EC 6.1.1.9
   ATP C10H12N5O13P3 + TRNA(Val) + L-Valine → AMP C10H12N5O7P + Diphosphate + L-Valyl-tRNA(Val)  (cytosol)
   Genes: ABAYE0740

14. Isoleucyl-tRNA synthetase (ILETRS), EC 6.1.1.5
   ATP C10H12N5O13P3 + L-Isoleucine + TRNA(Ile) → AMP C10H12N5O7P + L-Isoleucyl-tRNA(Ile) + Diphosphate  (cytosol)
   Genes: ABAYE3852